A KEGG organism pathway
Organism: Sphingobium sp. YBL2 (Prokaryotes > Bacteria > Alphaproteobacteria > Sphingobium)
Projected from a reference pathway through KEGG orthologs, so not all of it need apply to this organism.
Only part of this genome's gene assignments is listed here.

## Reaction sequence 1
(1) Pyruvate => (S)-2-Acetolactate. (S)-2-Acetolactate + CO2 <=> 2 Pyruvate (R00226, EC 2.2.1.6). Catalysed by acetolactate synthase I/II/III large subunit: TZ53_01995, TZ53_05100, TZ53_05130, TZ53_16880; acetolactate synthase I/III small subunit: TZ53_16870.
(2) (S)-2-Acetolactate <=> 3-Hydroxy-3-methyl-2-oxobutanoic acid (R05071, EC 1.1.1.86). Catalysed by ketol-acid reductoisomerase: TZ53_16865.
(3) 3-Hydroxy-3-methyl-2-oxobutanoic acid => (R)-2,3-Dihydroxy-3-methylbutanoate. (R)-2,3-Dihydroxy-3-methylbutanoate + NADP+ <=> 3-Hydroxy-3-methyl-2-oxobutanoic acid + NADPH + H+ (R04440, EC 1.1.1.86). Catalysed by ketol-acid reductoisomerase: TZ53_16865.
- Alternative to steps 2-3: (S)-2-Acetolactate => (R)-2,3-Dihydroxy-3-methylbutanoate. (R)-2,3-Dihydroxy-3-methylbutanoate + NADP+ <=> (S)-2-Acetolactate + NADPH + H+ (R04439, EC 1.1.1.86). Catalysed by ketol-acid reductoisomerase: TZ53_16865.
(4) (R)-2,3-Dihydroxy-3-methylbutanoate => 3-Methyl-2-oxobutanoic acid. (R)-2,3-Dihydroxy-3-methylbutanoate <=> 3-Methyl-2-oxobutanoic acid + H2O (R04441, EC 4.2.1.9). Catalysed by dihydroxy-acid dehydratase: TZ53_04970.
(5) 3-Methyl-2-oxobutanoic acid <=> L-Valine. L-Valine + 2-Oxoglutarate <=> 3-Methyl-2-oxobutanoic acid + L-Glutamate (R01214, EC 2.6.1.42). Catalysed by branched-chain amino acid aminotransferase: TZ53_03305.
(6) New starting compound: 2-Oxobutanoate => (S)-2-Aceto-2-hydroxybutanoate. Pyruvate + 2-Oxobutanoate <=> (S)-2-Aceto-2-hydroxybutanoate + CO2 (R08648, EC 2.2.1.6). Catalysed by acetolactate synthase I/II/III large subunit: TZ53_01995, TZ53_05100, TZ53_05130, TZ53_16880; acetolactate synthase I/III small subunit: TZ53_16870.
(7) (S)-2-Aceto-2-hydroxybutanoate <=> (R)-3-Hydroxy-3-methyl-2-oxopentanoate (R05069, EC 1.1.1.86). Catalysed by ketol-acid reductoisomerase: TZ53_16865.
(8) (R)-3-Hydroxy-3-methyl-2-oxopentanoate => (R)-2,3-Dihydroxy-3-methylpentanoate. (R)-2,3-Dihydroxy-3-methylpentanoate + NADP+ <=> (R)-3-Hydroxy-3-methyl-2-oxopentanoate + NADPH + H+ (R05068, EC 1.1.1.86). Catalysed by ketol-acid reductoisomerase: TZ53_16865.
(9) (R)-2,3-Dihydroxy-3-methylpentanoate => (S)-3-Methyl-2-oxopentanoic acid. (R)-2,3-Dihydroxy-3-methylpentanoate <=> (S)-3-Methyl-2-oxopentanoic acid + H2O (R05070, EC 4.2.1.9). Catalysed by dihydroxy-acid dehydratase: TZ53_04970.
(10) (S)-3-Methyl-2-oxopentanoic acid <=> L-Isoleucine. L-Isoleucine + 2-Oxoglutarate <=> (S)-3-Methyl-2-oxopentanoic acid + L-Glutamate (R02199, EC 2.6.1.42). Catalysed by branched-chain amino acid aminotransferase: TZ53_03305.

## Reaction sequence 2
(1) L-Aspartate => 4-Phospho-L-aspartate. ATP + L-Aspartate <=> ADP + 4-Phospho-L-aspartate (R00480, EC 2.7.2.4). Catalysed by aspartate kinase: TZ53_00370.
(2) 4-Phospho-L-aspartate => L-Aspartate 4-semialdehyde. L-Aspartate 4-semialdehyde + Orthophosphate + NADP+ <=> 4-Phospho-L-aspartate + NADPH + H+ (R02291, EC 1.2.1.11). Catalysed by aspartate-semialdehyde dehydrogenase: TZ53_18940.
(3) L-Aspartate 4-semialdehyde => (2S,4S)-4-Hydroxy-2,3,4,5-tetrahydrodipicolinate. L-Aspartate 4-semialdehyde + Pyruvate <=> (2S,4S)-4-Hydroxy-2,3,4,5-tetrahydrodipicolinate + H2O (R10147, EC 4.3.3.7). Catalysed by 4-hydroxy-tetrahydrodipicolinate synthase: TZ53_02905.
(4) (2S,4S)-4-Hydroxy-2,3,4,5-tetrahydrodipicolinate => 2,3,4,5-Tetrahydrodipicolinate. 2,3,4,5-Tetrahydrodipicolinate + NAD+ + H2O <=> (2S,4S)-4-Hydroxy-2,3,4,5-tetrahydrodipicolinate + NADH + H+ (R04198, EC 1.17.1.8). Catalysed by 4-hydroxy-tetrahydrodipicolinate reductase: TZ53_19765. Alternatively: 2,3,4,5-Tetrahydrodipicolinate + NADP+ + H2O <=> (2S,4S)-4-Hydroxy-2,3,4,5-tetrahydrodipicolinate + NADPH + H+ (R04199, EC 1.17.1.8). Catalysed by 4-hydroxy-tetrahydrodipicolinate reductase: TZ53_19765.
(5) 2,3,4,5-Tetrahydrodipicolinate => N-Succinyl-2-L-amino-6-oxoheptanedioate. Succinyl-CoA + 2,3,4,5-Tetrahydrodipicolinate + H2O <=> CoA + N-Succinyl-2-L-amino-6-oxoheptanedioate (R04365, EC 2.3.1.117). Catalysed by 2,3,4,5-tetrahydropyridine-2,6-dicarboxylate N-succinyltransferase: TZ53_10530.
(6) N-Succinyl-2-L-amino-6-oxoheptanedioate => N-Succinyl-LL-2,6-diaminoheptanedioate. N-Succinyl-LL-2,6-diaminoheptanedioate + 2-Oxoglutarate <=> N-Succinyl-2-L-amino-6-oxoheptanedioate + L-Glutamate (R04475, EC 2.6.1.17). Catalysed by acetylornithine/N-succinyldiaminopimelate aminotransferase: TZ53_02420; N-succinyldiaminopimelate aminotransferase: TZ53_10810.
(7) N-Succinyl-LL-2,6-diaminoheptanedioate => LL-2,6-Diaminoheptanedioate. N-Succinyl-LL-2,6-diaminoheptanedioate + H2O <=> Succinate + LL-2,6-Diaminoheptanedioate (R02734, EC 3.5.1.18). Catalysed by succinyl-diaminopimelate desuccinylase: TZ53_13520.
(8) LL-2,6-Diaminoheptanedioate <=> meso-2,6-Diaminoheptanedioate (R02735, EC 5.1.1.7). Catalysed by diaminopimelate epimerase: TZ53_22010.
(9) meso-2,6-Diaminoheptanedioate => L-Lysine. meso-2,6-Diaminoheptanedioate <=> L-Lysine + CO2 (R00451, EC 4.1.1.20). Catalysed by diaminopimelate decarboxylase: TZ53_01310, TZ53_15535.

## Reaction sequence 3 (genes listed for only part of it)
(1) L-Aspartate => 4-Phospho-L-aspartate. Reaction R00480 (TZ53_00370), as in step 1 of reaction sequence 2.
(2) 4-Phospho-L-aspartate => L-Aspartate 4-semialdehyde. Reaction R02291 (TZ53_18940), as in step 2 of reaction sequence 2.
(3) L-Aspartate 4-semialdehyde => L-Homoserine. L-Homoserine + NAD+ <=> L-Aspartate 4-semialdehyde + NADH + H+ (R01773, EC 1.1.1.3). Catalysed by homoserine dehydrogenase: TZ53_12650. Alternatively: L-Homoserine + NADP+ <=> L-Aspartate 4-semialdehyde + NADPH + H+ (R01775, EC 1.1.1.3). Catalysed by homoserine dehydrogenase: TZ53_12650.
(4) L-Homoserine => O-Succinyl-L-homoserine. Succinyl-CoA + L-Homoserine <=> CoA + O-Succinyl-L-homoserine (R01777, EC 2.3.1.46). Catalysed by homoserine O-acetyltransferase/O-succinyltransferase: metX (TZ53_10120); homoserine O-succinyltransferase/O-acetyltransferase: TZ53_00165.
(5) O-Succinyl-L-homoserine => L-Cystathionine. O-Succinyl-L-homoserine + L-Cysteine <=> L-Cystathionine + Succinate (R03260, EC 2.5.1.48). Catalysed by cystathionine gamma-synthase: TZ53_23880.
(6) From the product of step 3: L-Homoserine => O-Phospho-L-homoserine. ATP + L-Homoserine <=> ADP + O-Phospho-L-homoserine (R01771, EC 2.7.1.39). Catalysed by homoserine kinase type II: TZ53_01050.
(7) O-Phospho-L-homoserine => L-Cystathionine. Reaction R13363.
(8) L-Cystathionine => L-Homocysteine. L-Cystathionine + H2O <=> L-Homocysteine + Ammonia + Pyruvate (R01286, EC 4.4.1.13). Catalysed by cysteine-S-conjugate beta-lyase: TZ53_12075.
(9) L-Homocysteine => L-Methionine. 5-Methyltetrahydrofolate + L-Homocysteine <=> Tetrahydrofolate + L-Methionine (R00946, EC 2.1.1.13). Catalysed by 5-methyltetrahydrofolate--homocysteine methyltransferase: TZ53_01510, TZ53_01515.

## Reaction sequence 4
(1) 5-Phospho-alpha-D-ribose 1-diphosphate => 1-(5-Phospho-D-ribosyl)-ATP. 1-(5-Phospho-D-ribosyl)-ATP + Diphosphate <=> ATP + 5-Phospho-alpha-D-ribose 1-diphosphate (R01071, EC 2.4.2.17). Catalysed by ATP phosphoribosyltransferase: hisG (TZ53_10415); ATP phosphoribosyltransferase regulatory subunit: TZ53_10560.
(2) 1-(5-Phospho-D-ribosyl)-ATP => Phosphoribosyl-AMP. 1-(5-Phospho-D-ribosyl)-ATP + H2O <=> Phosphoribosyl-AMP + Diphosphate (R04035, EC 3.6.1.31). Catalysed by phosphoribosyl-ATP pyrophosphohydrolase: TZ53_15460.
(3) Phosphoribosyl-AMP => 5-(5-Phospho-D-ribosylaminoformimino)-1-(5-phosphoribosyl)-imidazole-4-carboxamide. Phosphoribosyl-AMP + H2O <=> 5-(5-Phospho-D-ribosylaminoformimino)-1-(5-phosphoribosyl)-imidazole-4-carboxamide (R04037, EC 3.5.4.19). Catalysed by phosphoribosyl-AMP cyclohydrolase: TZ53_17270.
(4) 5-(5-Phospho-D-ribosylaminoformimino)-1-(5-phosphoribosyl)-imidazole-4-carboxamide <=> N-(5'-Phospho-D-1'-ribulosylformimino)-5-amino-1-(5''-phospho-D-ribosyl)-4-imidazolecarboxamide (R04640, EC 5.3.1.16). Catalysed by phosphoribosylformimino-5-aminoimidazole carboxamide ribotide isomerase: TZ53_15475.
(5) N-(5'-Phospho-D-1'-ribulosylformimino)-5-amino-1-(5''-phospho-D-ribosyl)-4-imidazolecarboxamide => D-erythro-1-(Imidazol-4-yl)glycerol 3-phosphate. N-(5'-Phospho-D-1'-ribulosylformimino)-5-amino-1-(5''-phospho-D-ribosyl)-4-imidazolecarboxamide + L-Glutamine <=> D-erythro-1-(Imidazol-4-yl)glycerol 3-phosphate + 1-(5'-Phosphoribosyl)-5-amino-4-imidazolecarboxamide + L-Glutamate (R04558, EC 4.3.2.10). Catalysed by imidazole glycerol-phosphate synthase subunit HisF: TZ53_15470; imidazole glycerol-phosphate synthase subunit HisH: TZ53_15480.
(6) D-erythro-1-(Imidazol-4-yl)glycerol 3-phosphate => 3-(Imidazol-4-yl)-2-oxopropyl phosphate. D-erythro-1-(Imidazol-4-yl)glycerol 3-phosphate <=> 3-(Imidazol-4-yl)-2-oxopropyl phosphate + H2O (R03457, EC 4.2.1.19). Catalysed by imidazoleglycerol-phosphate dehydratase: TZ53_15485.
(7) 3-(Imidazol-4-yl)-2-oxopropyl phosphate => L-Histidinol phosphate. L-Histidinol phosphate + 2-Oxoglutarate <=> 3-(Imidazol-4-yl)-2-oxopropyl phosphate + L-Glutamate (R03243, EC 2.6.1.9). Catalysed by histidinol-phosphate aminotransferase: TZ53_00310, TZ53_00315, TZ53_10110.
(8) L-Histidinol phosphate => L-Histidinol. L-Histidinol phosphate + H2O <=> L-Histidinol + Orthophosphate (R03013, EC 3.1.3.15). Catalysed by histidinol-phosphatase: TZ53_10185.
(9) L-Histidinol => L-Histidinal. L-Histidinol + NAD+ <=> L-Histidinal + NADH + H+ (R03012, EC 1.1.1.23). Catalysed by histidinol dehydrogenase: TZ53_10410.
(10) L-Histidinal => L-Histidine. L-Histidinal + H2O + NAD+ <=> L-Histidine + NADH + H+ (R01163, EC 1.1.1.23). Catalysed by histidinol dehydrogenase: TZ53_10410.

## Reaction sequence 5
(1) Phosphoenolpyruvate + D-Erythrose 4-phosphate => 2-Dehydro-3-deoxy-D-arabino-heptonate 7-phosphate. Phosphoenolpyruvate + D-Erythrose 4-phosphate + H2O <=> 2-Dehydro-3-deoxy-D-arabino-heptonate 7-phosphate + Orthophosphate (R01826, EC 2.5.1.54). Catalysed by 3-deoxy-7-phosphoheptulonate synthase: TZ53_02680.
(2) 2-Dehydro-3-deoxy-D-arabino-heptonate 7-phosphate => 3-Dehydroquinate. 2-Dehydro-3-deoxy-D-arabino-heptonate 7-phosphate <=> 3-Dehydroquinate + Orthophosphate (R03083, EC 4.2.3.4). Catalysed by 3-dehydroquinate synthase: TZ53_15005.
(3) 3-Dehydroquinate => 3-Dehydroshikimate. 3-Dehydroquinate <=> 3-Dehydroshikimate + H2O (R03084, EC 4.2.1.10). Catalysed by 3-dehydroquinate dehydratase II: TZ53_11795.
(4) 3-Dehydroshikimate => Shikimate. Shikimate + NADP+ <=> 3-Dehydroshikimate + NADPH + H+ (R02413, EC 1.1.1.25). Catalysed by shikimate dehydrogenase: TZ53_04525, TZ53_21355.
(5) Shikimate => Shikimate 3-phosphate. ATP + Shikimate <=> ADP + Shikimate 3-phosphate (R02412, EC 2.7.1.71). Catalysed by shikimate kinase: TZ53_15010.
(6) Shikimate 3-phosphate => 5-O-(1-Carboxyvinyl)-3-phosphoshikimate. Phosphoenolpyruvate + Shikimate 3-phosphate <=> Orthophosphate + 5-O-(1-Carboxyvinyl)-3-phosphoshikimate (R03460, EC 2.5.1.19). Catalysed by 3-phosphoshikimate 1-carboxyvinyltransferase: TZ53_17340.
(7) 5-O-(1-Carboxyvinyl)-3-phosphoshikimate => Chorismate. 5-O-(1-Carboxyvinyl)-3-phosphoshikimate <=> Chorismate + Orthophosphate (R01714, EC 4.2.3.5). Catalysed by chorismate synthase: TZ53_10605.

## Reaction sequence 6
(1) Chorismate => Anthranilate. Chorismate + Ammonia <=> Anthranilate + Pyruvate + H2O (R00985, EC 4.1.3.27). Catalysed by anthranilate synthase component I: TZ53_15885; anthranilate synthase component II: TZ53_15210. Alternatively: Chorismate + L-Glutamine <=> Anthranilate + Pyruvate + L-Glutamate (R00986, EC 4.1.3.27). Catalysed by anthranilate synthase component I: TZ53_15885; anthranilate synthase component II: TZ53_15210.
(2) Anthranilate => N-(5-Phospho-D-ribosyl)anthranilate. N-(5-Phospho-D-ribosyl)anthranilate + Diphosphate <=> Anthranilate + 5-Phospho-alpha-D-ribose 1-diphosphate (R01073, EC 2.4.2.18). Catalysed by anthranilate phosphoribosyltransferase: TZ53_15205.
(3) N-(5-Phospho-D-ribosyl)anthranilate <=> 1-(2-Carboxyphenylamino)-1-deoxy-D-ribulose 5-phosphate (R03509, EC 5.3.1.24). Catalysed by phosphoribosylanthranilate isomerase: TZ53_17425.
(4) 1-(2-Carboxyphenylamino)-1-deoxy-D-ribulose 5-phosphate => Indoleglycerol phosphate. 1-(2-Carboxyphenylamino)-1-deoxy-D-ribulose 5-phosphate <=> Indoleglycerol phosphate + CO2 + H2O (R03508, EC 4.1.1.48). Catalysed by indole-3-glycerol phosphate synthase: TZ53_15200.
(5) Indoleglycerol phosphate => L-Tryptophan. L-Serine + Indoleglycerol phosphate <=> L-Tryptophan + D-Glyceraldehyde 3-phosphate + H2O (R02722, EC 4.2.1.20). Catalysed by tryptophan synthase alpha chain: trpA (TZ53_17415); tryptophan synthase beta chain: TZ53_17420.

## Reaction sequence 7
(1) Glycerone phosphate <=> D-Glyceraldehyde 3-phosphate. D-Glyceraldehyde 3-phosphate <=> Glycerone phosphate (R01015, EC 5.3.1.1). Catalysed by triosephosphate isomerase (TIM): TZ53_15895.
(2) D-Glyceraldehyde 3-phosphate <=> 3-Phospho-D-glyceroyl phosphate. D-Glyceraldehyde 3-phosphate + Orthophosphate + NAD+ <=> 3-Phospho-D-glyceroyl phosphate + NADH + H+ (R01061, EC 1.2.1.12). Catalysed by glyceraldehyde 3-phosphate dehydrogenase (phosphorylating): gapA (TZ53_20640).
(3) 3-Phospho-D-glyceroyl phosphate <=> 3-Phospho-D-glycerate. ATP + 3-Phospho-D-glycerate <=> ADP + 3-Phospho-D-glyceroyl phosphate (R01512, EC 2.7.2.3). Catalysed by phosphoglycerate kinase: pgk (TZ53_20635).
(4) 3-Phospho-D-glycerate <=> 2-Phospho-D-glycerate. 2-Phospho-D-glycerate <=> 3-Phospho-D-glycerate (R01518, EC 5.4.2.11). Catalysed by 2,3-bisphosphoglycerate-dependent phosphoglycerate mutase: gpmA (TZ53_20255); 2,3-bisphosphoglycerate-dependent phosphoglycerate mutase: TZ53_25205.
(5) 2-Phospho-D-glycerate <=> Phosphoenolpyruvate. 2-Phospho-D-glycerate <=> Phosphoenolpyruvate + H2O (R00658, EC 4.2.1.11). Catalysed by enolase 1/2/3: eno (TZ53_16790).
(6) Phosphoenolpyruvate => Pyruvate. ATP + Pyruvate <=> ADP + Phosphoenolpyruvate (R00200, EC 2.7.1.40). Catalysed by pyruvate kinase: TZ53_03135.

## Reaction sequence 8
(1) L-Glutamate => N-Acetyl-L-glutamate. Acetyl-CoA + L-Glutamate <=> CoA + N-Acetyl-L-glutamate (R00259, EC 2.3.1.1). Catalysed by glutamate N-acetyltransferase / amino-acid N-acetyltransferase: TZ53_18750.
(2) N-Acetyl-L-glutamate => N-Acetyl-L-glutamate 5-phosphate. ATP + N-Acetyl-L-glutamate <=> ADP + N-Acetyl-L-glutamate 5-phosphate (R02649, EC 2.7.2.8). Catalysed by acetylglutamate kinase: TZ53_12050.
(3) N-Acetyl-L-glutamate 5-phosphate => N-Acetyl-L-glutamate 5-semialdehyde. N-Acetyl-L-glutamate 5-semialdehyde + Orthophosphate + NADP+ <=> N-Acetyl-L-glutamate 5-phosphate + NADPH + H+ (R03443, EC 1.2.1.38). Catalysed by N-acetyl-gamma-glutamyl-phosphate reductase: TZ53_20920.
(4) N-Acetyl-L-glutamate 5-semialdehyde => N-Acetylornithine. N-Acetylornithine + 2-Oxoglutarate <=> N-Acetyl-L-glutamate 5-semialdehyde + L-Glutamate (R02283, EC 2.6.1.11). Catalysed by acetylornithine/N-succinyldiaminopimelate aminotransferase: TZ53_02420.
(5) N-Acetylornithine => L-Ornithine. N-Acetylornithine + L-Glutamate <=> L-Ornithine + N-Acetyl-L-glutamate (R02282, EC 2.3.1.35). Catalysed by glutamate N-acetyltransferase / amino-acid N-acetyltransferase: TZ53_18750.

## Reaction sequence 9
(1) D-Fructose 6-phosphate + D-Glyceraldehyde 3-phosphate <=> D-Erythrose 4-phosphate + D-Xylulose 5-phosphate (R01067, EC 2.2.1.1). Catalysed by transketolase: TZ53_20645.
(2) D-Erythrose 4-phosphate + D-Fructose 6-phosphate <=> Sedoheptulose 7-phosphate + D-Glyceraldehyde 3-phosphate. Sedoheptulose 7-phosphate + D-Glyceraldehyde 3-phosphate <=> D-Erythrose 4-phosphate + D-Fructose 6-phosphate (R08575, EC 2.2.1.2). Catalysed by transaldolase: TZ53_14715.
(3) Sedoheptulose 7-phosphate + D-Glyceraldehyde 3-phosphate <=> D-Ribose 5-phosphate + D-Xylulose 5-phosphate (R01641, EC 2.2.1.1). Catalysed by transketolase: TZ53_20645.
(4) D-Xylulose 5-phosphate <=> D-Ribulose 5-phosphate. D-Ribulose 5-phosphate <=> D-Xylulose 5-phosphate (R01529, EC 5.1.3.1). Catalysed by ribulose-phosphate 3-epimerase: TZ53_10315.
(5) D-Ribulose 5-phosphate <=> D-Ribose 5-phosphate. D-Ribose 5-phosphate <=> D-Ribulose 5-phosphate (R01056, EC 5.3.1.6). Catalysed by ribose 5-phosphate isomerase B: TZ53_17205.

## Reaction sequence 10
(1) 3-Phospho-D-glycerate <=> 3-Phosphonooxypyruvate. 3-Phospho-D-glycerate + NAD+ <=> 3-Phosphonooxypyruvate + NADH + H+ (R01513, EC 1.1.1.95). Catalysed by D-3-phosphoglycerate dehydrogenase / 2-oxoglutarate reductase: TZ53_10555.
(2) 3-Phosphonooxypyruvate <=> O-Phospho-L-serine. O-Phospho-L-serine + 2-Oxoglutarate <=> 3-Phosphonooxypyruvate + L-Glutamate (R04173, EC 2.6.1.52). Catalysed by phosphoserine aminotransferase: TZ53_10550.
(3) O-Phospho-L-serine => L-Serine. O-Phospho-L-serine + H2O <=> L-Serine + Orthophosphate (R00582, EC 3.1.3.3). Catalysed by phosphoserine phosphatase: TZ53_16890.

## Reaction sequence 11
(1) Oxaloacetate + Acetyl-CoA => Citrate. Citrate + CoA <=> Acetyl-CoA + H2O + Oxaloacetate (R00351, EC 2.3.3.1). Catalysed by citrate synthase: TZ53_14080, gltA (TZ53_15170).
(2) Citrate => Isocitrate. Citrate <=> cis-Aconitate + H2O (R01325, EC 4.2.1.3). Catalysed by aconitate hydratase: TZ53_20350. Then: Isocitrate <=> cis-Aconitate + H2O (R01900, EC 4.2.1.3). Catalysed by aconitate hydratase: TZ53_20350. Alternatively: Citrate <=> Isocitrate (R01324, EC 4.2.1.3). Catalysed by aconitate hydratase: TZ53_20350.
(3) Isocitrate => 2-Oxoglutarate. Isocitrate + NADP+ <=> Oxalosuccinate + NADPH + H+ (R01899, EC 1.1.1.42). Catalysed by isocitrate dehydrogenase: TZ53_14925. Then: Oxalosuccinate <=> 2-Oxoglutarate + CO2 (R00268, EC 1.1.1.42). Catalysed by isocitrate dehydrogenase: TZ53_14925. Alternatively: Isocitrate + NADP+ <=> 2-Oxoglutarate + CO2 + NADPH + H+ (R00267, EC 1.1.1.42). Catalysed by isocitrate dehydrogenase: TZ53_14925.

## Reaction sequence 12
(1) L-Glutamate => L-Glutamyl 5-phosphate. ATP + L-Glutamate <=> ADP + L-Glutamyl 5-phosphate (R00239, EC 2.7.2.11). Catalysed by glutamate 5-kinase: TZ53_13925.
(2) L-Glutamyl 5-phosphate => L-Glutamate 5-semialdehyde. L-Glutamate 5-semialdehyde + Orthophosphate + NADP+ <=> L-Glutamyl 5-phosphate + NADPH + H+ (R03313, EC 1.2.1.41). Catalysed by glutamate-5-semialdehyde dehydrogenase: proA (TZ53_03260).
(3) L-Glutamate 5-semialdehyde => (S)-1-Pyrroline-5-carboxylate. L-Glutamate 5-semialdehyde <=> (S)-1-Pyrroline-5-carboxylate + H2O (R03314). Non-enzymatic.
(4) (S)-1-Pyrroline-5-carboxylate => L-Proline. L-Proline + NADP+ <=> (S)-1-Pyrroline-5-carboxylate + NADPH + H+ (R01251, EC 1.5.1.2). Catalysed by pyrroline-5-carboxylate reductase: TZ53_14320.

## Reaction sequence 13
(1) Carbamoyl phosphate + L-Ornithine => L-Citrulline. Carbamoyl phosphate + L-Ornithine <=> Orthophosphate + L-Citrulline (R01398, EC 2.1.3.3). Catalysed by ornithine carbamoyltransferase: TZ53_02415.
(2) L-Citrulline + L-Aspartate => N-(L-Arginino)succinate. ATP + L-Citrulline + L-Aspartate <=> AMP + Diphosphate + N-(L-Arginino)succinate (R01954, EC 6.3.4.5). Catalysed by argininosuccinate synthase: TZ53_11760.
(3) N-(L-Arginino)succinate => L-Arginine + Fumarate. N-(L-Arginino)succinate <=> Fumarate + L-Arginine (R01086, EC 4.3.2.1). Catalysed by argininosuccinate lyase: TZ53_01320.

## Reaction sequence 14
(1) L-Serine => O-Acetyl-L-serine. L-Serine + Acetyl-CoA <=> O-Acetyl-L-serine + CoA (R00586, EC 2.3.1.30). Catalysed by serine O-acetyltransferase: TZ53_14275, TZ53_20140.
(2) O-Acetyl-L-serine + Hydrogen sulfide => L-Cysteine. O-Acetyl-L-serine + Hydrogen sulfide <=> L-Cysteine + Acetate (R00897, EC 2.5.1.47). Catalysed by cysteine synthase: TZ53_00985, TZ53_13685.

## Reaction sequence 15
(1) Chorismate <=> Prephenate (R01715, EC 5.4.99.5). Catalysed by chorismate mutase: TZ53_00800.
(2) Prephenate => Phenylpyruvate. Prephenate <=> Phenylpyruvate + H2O + CO2 (R01373, EC 4.2.1.51). Catalysed by prephenate dehydratase: TZ53_01455.
(3) Phenylpyruvate => L-Phenylalanine. L-Phenylalanine + 2-Oxoglutarate <=> Phenylpyruvate + L-Glutamate (R00694, EC 2.6.1.1, 2.6.1.9). Catalysed by aspartate aminotransferase: TZ53_13070; histidinol-phosphate aminotransferase: TZ53_00310, TZ53_00315, TZ53_10110.

## Reaction sequence 16 (genes listed for only part of it)
(1) Pyruvate => (R)-2-Methylmalate. Reaction R07399.
(2) (R)-2-Methylmalate => 2-Methylmaleate. (R)-2-Methylmalate <=> 2-Methylmaleate + H2O (R03896, EC 4.2.1.35). Catalysed by 3-isopropylmalate/(R)-2-methylmalate dehydratase large subunit: TZ53_01100; 3-isopropylmalate/(R)-2-methylmalate dehydratase small subunit: TZ53_01095.
(3) 2-Methylmaleate => D-erythro-3-Methylmalate. 2-Methylmaleate + H2O <=> D-erythro-3-Methylmalate (R03898, EC 4.2.1.35). Catalysed by 3-isopropylmalate/(R)-2-methylmalate dehydratase large subunit: TZ53_01100; 3-isopropylmalate/(R)-2-methylmalate dehydratase small subunit: TZ53_01095.
(4) D-erythro-3-Methylmalate => 2-Oxobutanoate. 2-Oxobutanoate + CO2 + NADH + H+ <=> D-erythro-3-Methylmalate + NAD+ (R00994, EC 1.1.1.85). Catalysed by 3-isopropylmalate dehydrogenase: TZ53_16315.

## Further reactions
- L-Threonine => 2-Oxobutanoate. L-Threonine <=> 2-Oxobutanoate + Ammonia (R00996, EC 4.3.1.19). Catalysed by threonine dehydratase: TZ53_01225, TZ53_15635.
- L-Methionine => S-Adenosyl-L-methionine. Orthophosphate + Diphosphate + S-Adenosyl-L-methionine <=> ATP + L-Methionine + H2O (R00177, EC 2.5.1.6). Catalysed by S-adenosylmethionine synthetase: TZ53_21160.
- S-Adenosyl-L-homocysteine => S-Ribosyl-L-homocysteine. S-Adenosyl-L-homocysteine + H2O <=> S-Ribosyl-L-homocysteine + Adenine (R00194, EC 3.2.2.9). Catalysed by adenosylhomocysteine nucleosidase: TZ53_02335.
- O-Phospho-L-homoserine => L-Threonine. O-Phospho-L-homoserine + H2O <=> L-Threonine + Orthophosphate (R01466, EC 4.2.3.1). Catalysed by threonine synthase: TZ53_12010.
- D-Fructose 1,6-bisphosphate <=> D-Glyceraldehyde 3-phosphate. D-Fructose 1,6-bisphosphate <=> Glycerone phosphate + D-Glyceraldehyde 3-phosphate (R01068, EC 4.1.2.13). Catalysed by fructose-bisphosphate aldolase, class I: TZ53_20630.
- Prephenate => 3-(4-Hydroxyphenyl)pyruvate. Prephenate + NAD+ <=> 3-(4-Hydroxyphenyl)pyruvate + CO2 + NADH + H+ (R01728, EC 1.3.1.12). Catalysed by cyclohexadieny/prephenate dehydrogenase: TZ53_10105.
- 3-(4-Hydroxyphenyl)pyruvate => L-Tyrosine. L-Tyrosine + 2-Oxoglutarate <=> 3-(4-Hydroxyphenyl)pyruvate + L-Glutamate (R00734, EC 2.6.1.1, 2.6.1.9). Catalysed by aspartate aminotransferase: TZ53_13070; histidinol-phosphate aminotransferase: TZ53_00310, TZ53_00315, TZ53_10110.
- L-Arogenate => L-Tyrosine. L-Arogenate + NAD+ <=> L-Tyrosine + CO2 + NADH + H+ (R00732, EC 1.3.1.43). Catalysed by cyclohexadieny/prephenate dehydrogenase: TZ53_10105.
- L-Arogenate => L-Phenylalanine. L-Arogenate <=> L-Phenylalanine + H2O + CO2 (R00691, EC 4.2.1.51). Catalysed by prephenate dehydratase: TZ53_01455.
- D-Ribose 5-phosphate => 5-Phospho-alpha-D-ribose 1-diphosphate. ATP + D-Ribose 5-phosphate <=> AMP + 5-Phospho-alpha-D-ribose 1-diphosphate (R01049, EC 2.7.6.1). Catalysed by ribose-phosphate pyrophosphokinase: TZ53_10200.
- L-Aspartate 4-semialdehyde => L-2,4-Diaminobutanoate. L-Glutamate + L-Aspartate 4-semialdehyde <=> 2-Oxoglutarate + L-2,4-Diaminobutanoate (R06977, EC 2.6.1.76). Catalysed by diaminobutyrate-2-oxoglutarate transaminase: TZ53_24900.
- 3-Methyl-2-oxobutanoic acid => alpha-Isopropylmalate. alpha-Isopropylmalate + CoA <=> Acetyl-CoA + 3-Methyl-2-oxobutanoic acid + H2O (R01213, EC 2.3.3.13). Catalysed by 2-isopropylmalate synthase: TZ53_16855.
- alpha-Isopropylmalate => (2R,3S)-3-Isopropylmalate. (2R,3S)-3-Isopropylmalate <=> alpha-Isopropylmalate (R10170, EC 4.2.1.33). Catalysed by 3-isopropylmalate/(R)-2-methylmalate dehydratase large subunit: TZ53_01100; 3-isopropylmalate/(R)-2-methylmalate dehydratase small subunit: TZ53_01095.
- (2R,3S)-3-Isopropylmalate => 4-Methyl-2-oxopentanoate. (2R,3S)-3-Isopropylmalate + NAD+ <=> 4-Methyl-2-oxopentanoate + CO2 + NADH + H+ (R10052, EC 1.1.1.85). Catalysed by 3-isopropylmalate dehydrogenase: TZ53_16315.
- L-Aspartate <=> Oxaloacetate. L-Aspartate + 2-Oxoglutarate <=> Oxaloacetate + L-Glutamate (R00355, EC 2.6.1.1). Catalysed by aspartate aminotransferase: TZ53_13070.
- L-Aspartate => L-Asparagine. ATP + L-Aspartate + L-Glutamine + H2O <=> AMP + Diphosphate + L-Asparagine + L-Glutamate (R00578, EC 6.3.5.4). Catalysed by asparagine synthase (glutamine-hydrolysing): TZ53_02175, TZ53_15585, TZ53_17655.
- L-Glutamate => L-Glutamine. ATP + L-Glutamate + Ammonia <=> ADP + Orthophosphate + L-Glutamine (R00253, EC 6.3.1.2). Catalysed by glutamine synthetase: glnA (TZ53_19680), TZ53_23515.
- L-Glutamine => L-Glutamate. 2 L-Glutamate + NADP+ <=> L-Glutamine + 2-Oxoglutarate + NADPH + H+ (R00114, EC 1.4.1.13). Catalysed by glutamate synthase (NADPH) large chain: TZ53_10740; glutamate synthase (NADPH) small chain: TZ53_10750.
- L-Threonine <=> Glycine. L-Threonine <=> Glycine + Acetaldehyde (R00751, EC 4.1.2.48). Catalysed by threonine aldolase: TZ53_03310.
- Glycine <=> L-Serine. 5,10-Methylenetetrahydrofolate + Glycine + H2O <=> Tetrahydrofolate + L-Serine (R00945, EC 2.1.2.1). Catalysed by glycine hydroxymethyltransferase: glyA (TZ53_17200).
- L-Serine => Pyruvate. L-Serine <=> Pyruvate + Ammonia (R00220, EC 4.3.1.17, 4.3.1.19). Catalysed by L-serine dehydratase: TZ53_20830; threonine dehydratase: TZ53_01225, TZ53_15635.
- (S)-1-Pyrroline-5-carboxylate => L-Proline. L-Proline + NAD+ <=> (S)-1-Pyrroline-5-carboxylate + NADH + H+ (R01248, EC 1.5.1.2). Catalysed by pyrroline-5-carboxylate reductase: TZ53_14320.
- O-Phospho-L-serine => L-Cysteine. O-Phospho-L-serine + Hydrogen sulfide <=> L-Cysteine + Orthophosphate (R07274, EC 2.5.1.47). Catalysed by cysteine synthase: TZ53_00985, TZ53_13685.
- L-Phenylalanine => L-Tyrosine. Tetrahydrobiopterin + L-Phenylalanine + Oxygen <=> Dihydrobiopterin + L-Tyrosine + H2O (R01795, EC 1.14.16.1). Catalysed by phenylalanine-4-hydroxylase: TZ53_08150.
- L-Histidinol => L-Histidine. L-Histidinol + 2 NAD+ + H2O <=> L-Histidine + 2 NADH + 2 H+ (R01158, EC 1.1.1.23). Catalysed by histidinol dehydrogenase: TZ53_10410.
- L-Leucine <=> 4-Methyl-2-oxopentanoate. L-Leucine + 2-Oxoglutarate <=> 4-Methyl-2-oxopentanoate + L-Glutamate (R01090, EC 2.6.1.42). Catalysed by branched-chain amino acid aminotransferase: TZ53_03305.

The pathway described above: Biosynthesis of amino acids - Sphingobium sp. YBL2
KEGG pathway syb01230
Class: Pathway map

This map presents a modular architecture of the biosynthesis pathways of twenty amino acids, which may be viewed as consisting of the core part and its extensions. The core part is the KEGG module for conversion of three-carbon compounds from glyceraldehyde-3P to pyruvate, together with the pathways around serine and glycine. This KEGG module is the most conserved one in the KEGG MODULE database and is found in almost all the completely sequenced genomes. The extensions are the pathways containing the reaction modules RM001, RM033, RM032, and RM002 for biosynthesis of branched-chain amino acids (left) and basic amino acids (bottom), and the pathways for biosynthesis of histidine and aromatic amino acids (top right). It is interesting to note that the so-called essential amino acids that cannot be synthesized in human and other organisms generally appear in these extensions. Furthermore, the bottom extension of basic amino acids appears to be most divergent containing multiple pathways for lysine biosynthesis and multiple gene sets for arginine biosynthesis.

## Modules complete in this genome
- Valine/isoleucine biosynthesis, pyruvate => valine / 2-oxobutanoate => isoleucine (M00019)
- Serine biosynthesis, glycerate-3P => serine (M00020)
- Cysteine biosynthesis, serine => cysteine (M00021)
- Shikimate pathway, phosphoenolpyruvate + erythrose-4P => chorismate (M00022)
- Tryptophan biosynthesis, chorismate => tryptophan (M00023)
- Histidine biosynthesis, PRPP => histidine (M00026)
- Ornithine biosynthesis, glutamate => ornithine (M00028)
- Ectoine biosynthesis, aspartate => ectoine (M00033)
- Citrate cycle, first carbon oxidation, oxaloacetate => 2-oxoglutarate (M00010)
- Glycolysis, core module involving three-carbon compounds (M00002)
- PRPP biosynthesis, ribose-5P => PRPP (M00005)
- Pentose phosphate pathway, non-oxidative phase, fructose-6P => ribose-5P (M00007)
- Proline biosynthesis, glutamate => proline (M00015)
- Lysine biosynthesis, succinyl-DAP pathway, aspartate => lysine (M00016)
- Methionine biosynthesis, aspartate => homoserine => methionine (M00017)
- Threonine biosynthesis, aspartate => homoserine => threonine (M00018)
- Isoleucine biosynthesis, threonine => 2-oxobutanoate => isoleucine (M00570)
- Leucine biosynthesis, 2-oxoisovalerate => 2-oxoisocaproate (M00432)
- Arginine biosynthesis, ornithine => arginine (M00844)
